1781.90 (emmamglass/ProbioticsAndWomensHealth): Exchange and demand reactions
Organism: Mycobacterium marinum
48 reactions.

Boundary reactions, extracellular, both ways: Thiamin; Fe2+; Mn2+; Phosphate; Adenosine; L-Methionine; L-Tryptophan; BIOT; K+; L-Glutamate; L-Valine; D-Fructose; Citrulline; L-Proline; Pyridoxol; Tetrathionate; Citrate; Co2+; PAN; Ca2+; Cl-; Na+; Mg; Folate; L-Phenylalanine; L-Leucine; Riboflavin; Oxaloacetate; H+; H2O; Glucose-1-phosphate; methymenaquinol 7; Sulfite; L-Alanine; L-Arginine; L-Asparagine; L-Aspartate; L-Cysteine; L-Glutamine; Glycine; L-Histidine; L-Isoleucine; L-Lysine; L-Serine; L-Threonine; L-Tyrosine; D-Glucose.
Boundary reactions, cytosol, leaves the system: Biomass.